Model Exported from COBRA Toolbox (emilpaulitz/PCM): MetaCyc:L-serine biosynthesis I
Organism: an organism or community that the file does not name
3 reactions and 6 genes.

1. O-phospho-L-serine phosphohydrolase (R00582), EC 3.1.3.3
   H2O, water + O-Phosphoserine => Orthophosphate + Serine  (chloroplast)
   Genes: LOC102604859

2. 3-Phospho-D-glycerate:NAD+ 2-oxidoreductase (R01513), EC 1.1.1.95
   NAD+ + 3-Phosphoglycerate <=> NADH + H+, proton + 3-Phosphohydroxypyruvate  (chloroplast)
   Genes: LOC102588117 or LOC102591151 or lcl_NW_006238981.1_prot_XP_006344487.1_8037 or lcl_NW_006239146.1_prot_XP_006356493.1_23077

3. 3-Phosphoserine:2-oxoglutarate aminotransferase (R04173), EC 2.6.1.52
   alpha-Ketoglutarate, 2-Oxoglutarate + O-Phosphoserine <=> Glutamate + 3-Phosphohydroxypyruvate  (chloroplast)
   Genes: LOC102591400